Porphyrin and chlorophyll metabolism in Prevotella denticola F0289
Subsystem of 767031.3 (emmamglass/PATHGENN), a genome-scale metabolic model of Prevotella denticola F0289. It holds 13 reactions and 14 genes.
The model file names no subsystems; reactions are grouped by the subsystem or pathway that their identifiers have in BiGG, VMH, KEGG or MetaCyc, so a group may be only a fragment of its pathway.
Gene identifiers with a prefix, such as mka:MK0192, appear to be sequence matches in KEGG and can belong to other species.

- Mg + Protoporphyrin + H2O + ATP <=> Mg-protoporphyrin IX + ADP + Phosphate + 3 H+ in the cytosol. Magnesium-protoporphyrin IX chelatase (EC 6.6.1.1), encoded by mka:MK0192.
- CoproporphyrinogenIII + 2 S-Adenosyl-L-methionine <=> ProtoporphyrinogenIX + 2 5'-Deoxyadenosine + 2 CO2 + 2 L-Methionine in the cytosol. Coproporphyrinogen-Iii:S-Adenosyl-L-Methionine Oxidoreductase(Decarboxylating) (EC 1.3.98.3, 1.3.99.22), encoded by pet:PEIBARAKI_5567 or csr:Cspa_c34350.
- 4 Fe2+ + O2 + 4 H+ <=> 4 fe3 + 2 H2O in the cytosol. Ferroxidase, Iron Ii:Oxygen Oxidoreductase (EC 1.16.3.1), encoded by rdn:HMPREF0733_10957.
- Precorrin 4 + S-Adenosyl-L-methionine <=> Precorrin 5 + S-Adenosyl-homocysteine + H+ in the cytosol. S-adenosyl-L-methionine:precorrin-4 C11 methyltransferase (EC 2.1.1.133), encoded by afu:AF_0726.
- Cobalt-precorrin 4 + S-Adenosyl-L-methionine <=> Cobalt-precorrin 5 + S-Adenosyl-homocysteine in the cytosol. Precorrin-4 C11-Methyltransferase (EC 2.1.1.133), encoded by afu:AF_0726.
- Cobalt-precorrin 5B + S-Adenosyl-L-methionine <=> Cobalt-precorrin 6 + S-Adenosyl-homocysteine + H+ in the cytosol. S-Adenosyl-L-Methionine:Cobalt-Precorrin-5B (C1)-Methyltransferase (EC 2.1.1.195), encoded by fpr:FP2_02770 or fpra:CG447_11805 or pth:PTH_0951.
- Dimethylbenzimidazole + Nicotinate ribonucleotide <=> alpha-Ribazole 5'-phosphate + H+ + Niacin in the cytosol. CobT (EC 2.4.2.21), encoded by bpl:BURPS1106A_1037.
- Hydroxymethylbilane <=> UroporphyrinogenIII + H2O in the cytosol. Hydroxymethylbilane hydro-lyase(cyclizing) (EC 4.2.1.75), encoded by pdn:HMPREF9137_0433 or ial:IALB_0540.
- Cobinamide + ATP <=> Triphosphate + Adenosyl cobinamide in the cytosol. ATP:cobinamide Cobeta-adenosyltransferase (EC 2.5.1.17), encoded by pje:CRM71_01340.
- Cob(I)yrinate diamide + ATP <=> Adenosyl cobyrinate diamide + Triphosphate in the cytosol. ATP:cob(I)yrinic acid-a,c-diamide Cobeta-adenosyltransferase (EC 2.5.1.17), encoded by pje:CRM71_01340.
- Cbl + ATP <=> Calomide + Triphosphate in the cytosol. Atp:Cob(I)Alamin Co-Beta-Adenosyltransferase (EC 2.5.1.17), encoded by pje:CRM71_01340.
- L-Threonine phosphate + H+ => (R)-1-Aminopropan-2-yl phosphate + CO2 in the cytosol. L-threonine-O-3-phosphate carboxy-lyase (EC 4.1.1.81), encoded by lut:Lupro_03140.
- Co2+ + Sirohydrochlorin <=> Cobalt-precorrin 2 + 2 H+ in the cytosol. Anaerobic Cobalt Chelatase (EC 4.99.1.3), encoded by kal:KALB_1452.